Reactions with no subsystem in an organism or community that the file does not name (part 121 of 494)
Subsystem of ME_matrix_GlcAer_WT (opencobra/cobratoolbox), a genome-scale metabolic model of an organism or community that the file does not name. It holds 61636 reactions.

- 356 H2O + rib_70_elo1_b1776_1_cplx -> 356 EF-G.GDP + 356 EF-Tu.GDP + 22 ala1_tRNA + 10 ala2_tRNA + 11 arg1_tRNA + argW_tRNA + argX_tRNA + 15 asn1_tRNA + 24 asp1_tRNA + 13 cysT_tRNA + fmet_tRNA + 4 gln1_tRNA + 9 gln2_tRNA + 17 glu1_tRNA + 29 gly1_tRNA + 2 glyT_tRNA + 6 glyU_tRNA + 712 H+ + 7 hisR_tRNA + 28 ile1_tRNA + 11 leu1_tRNA + leu2_tRNA + 7 leuU_tRNA + leuW_tRNA + leuZ_tRNA + 22 lys1_tRNA + 11 met1_tRNA + 1785 mg2 + 13 phe1_tRNA + 712 Phosphate + 5 pro1_tRNA + 5 pro2_tRNA + proL_tRNA + 2 proM_tRNA + rib_70_elo2_b1776_1_cplx + 5 ser1_tRNA + 3 ser2_tRNA + 4 ser3_tRNA + serT_tRNA + 4 serV_tRNA + 5 thr1_tRNA + 2 thr2_tRNA + 2 thr3_tRNA + thrU_tRNA + 6 trpT_tRNA + 7 tyr1_tRNA + 18 val1_tRNA + 11 val2_tRNA + 8 val3_tRNA. tl_elo_b1776_1_rib2, no gene assigned.
- 7497 EF-G.GTP + 462 EF-Tu.GTP.ala1-tRNA + 210 EF-Tu.GTP.ala2-tRNA + 231 EF-Tu.GTP.arg1-tRNA + 21 EF-Tu.GTP.argW-tRNA + 21 EF-Tu.GTP.argX-tRNA + 315 EF-Tu.GTP.asn1-tRNA + 504 EF-Tu.GTP.asp1-tRNA + 273 EF-Tu.GTP.cysT-tRNA + 84 EF-Tu.GTP.gln1-tRNA + 189 EF-Tu.GTP.gln2-tRNA + 378 EF-Tu.GTP.glu1-tRNA + 609 EF-Tu.GTP.gly1-tRNA + 42 EF-Tu.GTP.glyT-tRNA + 126 EF-Tu.GTP.glyU-tRNA + 147 EF-Tu.GTP.hisR-tRNA + 588 EF-Tu.GTP.ile1-tRNA + 231 EF-Tu.GTP.leu1-tRNA + 21 EF-Tu.GTP.leu2-tRNA + 147 EF-Tu.GTP.leuU-tRNA + 21 EF-Tu.GTP.leuW-tRNA + 21 EF-Tu.GTP.leuZ-tRNA + 462 EF-Tu.GTP.lys1-tRNA + 231 EF-Tu.GTP.met1-tRNA + 273 EF-Tu.GTP.phe1-tRNA + 105 EF-Tu.GTP.pro1-tRNA + 105 EF-Tu.GTP.pro2-tRNA + 21 EF-Tu.GTP.proL-tRNA + 42 EF-Tu.GTP.proM-tRNA + 105 EF-Tu.GTP.ser1-tRNA + 63 EF-Tu.GTP.ser2-tRNA + 84 EF-Tu.GTP.ser3-tRNA + 21 EF-Tu.GTP.serT-tRNA + 84 EF-Tu.GTP.serV-tRNA + 105 EF-Tu.GTP.thr1-tRNA + 42 EF-Tu.GTP.thr2-tRNA + 42 EF-Tu.GTP.thr3-tRNA + 21 EF-Tu.GTP.thrU-tRNA + 126 EF-Tu.GTP.trpT-tRNA + 147 EF-Tu.GTP.tyr1-tRNA + 378 EF-Tu.GTP.val1-tRNA + 231 EF-Tu.GTP.val2-tRNA + 168 EF-Tu.GTP.val3-tRNA + 37485 mg2 + rib_ini_b1776_21 -> rib_70_elo1_b1776_21_cplx. tl_elo_b1776_21_rib1, no gene assigned.
- 7476 H2O + rib_70_elo1_b1776_21_cplx -> 7476 EF-G.GDP + 7476 EF-Tu.GDP + 462 ala1_tRNA + 210 ala2_tRNA + 231 arg1_tRNA + 21 argW_tRNA + 21 argX_tRNA + 315 asn1_tRNA + 504 asp1_tRNA + 273 cysT_tRNA + 21 fmet_tRNA + 84 gln1_tRNA + 189 gln2_tRNA + 357 glu1_tRNA + 609 gly1_tRNA + 42 glyT_tRNA + 126 glyU_tRNA + 14952 H+ + 147 hisR_tRNA + 588 ile1_tRNA + 231 leu1_tRNA + 21 leu2_tRNA + 147 leuU_tRNA + 21 leuW_tRNA + 21 leuZ_tRNA + 462 lys1_tRNA + 231 met1_tRNA + 37485 mg2 + 273 phe1_tRNA + 14952 Phosphate + 105 pro1_tRNA + 105 pro2_tRNA + 21 proL_tRNA + 42 proM_tRNA + rib_70_elo2_b1776_21_cplx + 105 ser1_tRNA + 63 ser2_tRNA + 84 ser3_tRNA + 21 serT_tRNA + 84 serV_tRNA + 105 thr1_tRNA + 42 thr2_tRNA + 42 thr3_tRNA + 21 thrU_tRNA + 126 trpT_tRNA + 147 tyr1_tRNA + 378 val1_tRNA + 231 val2_tRNA + 168 val3_tRNA. tl_elo_b1776_21_rib2, no gene assigned.
- 136 EF-G.GTP + 2 EF-Tu.GTP.ala1-tRNA + 3 EF-Tu.GTP.ala2-tRNA + 7 EF-Tu.GTP.arg1-tRNA + 8 EF-Tu.GTP.asn1-tRNA + 7 EF-Tu.GTP.asp1-tRNA + 6 EF-Tu.GTP.cysT-tRNA + 4 EF-Tu.GTP.gln1-tRNA + EF-Tu.GTP.gln2-tRNA + 12 EF-Tu.GTP.glu1-tRNA + 9 EF-Tu.GTP.gly1-tRNA + EF-Tu.GTP.glyT-tRNA + 3 EF-Tu.GTP.glyU-tRNA + 7 EF-Tu.GTP.hisR-tRNA + 5 EF-Tu.GTP.ile1-tRNA + EF-Tu.GTP.ile2-tRNA + 4 EF-Tu.GTP.leu1-tRNA + 3 EF-Tu.GTP.leu2-tRNA + 2 EF-Tu.GTP.leuZ-tRNA + 6 EF-Tu.GTP.lys1-tRNA + 2 EF-Tu.GTP.met1-tRNA + 6 EF-Tu.GTP.phe1-tRNA + 4 EF-Tu.GTP.pro1-tRNA + EF-Tu.GTP.pro2-tRNA + 2 EF-Tu.GTP.proL-tRNA + 2 EF-Tu.GTP.proM-tRNA + 4 EF-Tu.GTP.ser1-tRNA + 2 EF-Tu.GTP.ser2-tRNA + EF-Tu.GTP.ser3-tRNA + EF-Tu.GTP.serT-tRNA + 2 EF-Tu.GTP.serV-tRNA + 2 EF-Tu.GTP.thr1-tRNA + 3 EF-Tu.GTP.thr3-tRNA + EF-Tu.GTP.thrU-tRNA + EF-Tu.GTP.trpT-tRNA + 6 EF-Tu.GTP.tyr1-tRNA + 3 EF-Tu.GTP.val1-tRNA + EF-Tu.GTP.val2-tRNA + EF-Tu.GTP.val3-tRNA + 680 mg2 + rib_ini_b1778_1 -> rib_70_elo1_b1778_1_cplx. tl_elo_b1778_1_rib1, no gene assigned.
- 135 H2O + rib_70_elo1_b1778_1_cplx -> 135 EF-G.GDP + 135 EF-Tu.GDP + 2 ala1_tRNA + 3 ala2_tRNA + 7 arg1_tRNA + 8 asn1_tRNA + 7 asp1_tRNA + 6 cysT_tRNA + fmet_tRNA + 4 gln1_tRNA + gln2_tRNA + 12 glu1_tRNA + 8 gly1_tRNA + glyT_tRNA + 3 glyU_tRNA + 270 H+ + 7 hisR_tRNA + 5 ile1_tRNA + ile2_tRNA + 4 leu1_tRNA + 3 leu2_tRNA + 2 leuZ_tRNA + 6 lys1_tRNA + 2 met1_tRNA + 680 mg2 + 6 phe1_tRNA + 270 Phosphate + 4 pro1_tRNA + pro2_tRNA + 2 proL_tRNA + 2 proM_tRNA + rib_70_elo2_b1778_1_cplx + 4 ser1_tRNA + 2 ser2_tRNA + ser3_tRNA + serT_tRNA + 2 serV_tRNA + 2 thr1_tRNA + 3 thr3_tRNA + thrU_tRNA + trpT_tRNA + 6 tyr1_tRNA + 3 val1_tRNA + val2_tRNA + val3_tRNA. tl_elo_b1778_1_rib2, no gene assigned.
- 544 EF-G.GTP + 8 EF-Tu.GTP.ala1-tRNA + 12 EF-Tu.GTP.ala2-tRNA + 28 EF-Tu.GTP.arg1-tRNA + 32 EF-Tu.GTP.asn1-tRNA + 28 EF-Tu.GTP.asp1-tRNA + 24 EF-Tu.GTP.cysT-tRNA + 16 EF-Tu.GTP.gln1-tRNA + 4 EF-Tu.GTP.gln2-tRNA + 48 EF-Tu.GTP.glu1-tRNA + 36 EF-Tu.GTP.gly1-tRNA + 4 EF-Tu.GTP.glyT-tRNA + 12 EF-Tu.GTP.glyU-tRNA + 28 EF-Tu.GTP.hisR-tRNA + 20 EF-Tu.GTP.ile1-tRNA + 4 EF-Tu.GTP.ile2-tRNA + 16 EF-Tu.GTP.leu1-tRNA + 12 EF-Tu.GTP.leu2-tRNA + 8 EF-Tu.GTP.leuZ-tRNA + 24 EF-Tu.GTP.lys1-tRNA + 8 EF-Tu.GTP.met1-tRNA + 24 EF-Tu.GTP.phe1-tRNA + 16 EF-Tu.GTP.pro1-tRNA + 4 EF-Tu.GTP.pro2-tRNA + 8 EF-Tu.GTP.proL-tRNA + 8 EF-Tu.GTP.proM-tRNA + 16 EF-Tu.GTP.ser1-tRNA + 8 EF-Tu.GTP.ser2-tRNA + 4 EF-Tu.GTP.ser3-tRNA + 4 EF-Tu.GTP.serT-tRNA + 8 EF-Tu.GTP.serV-tRNA + 8 EF-Tu.GTP.thr1-tRNA + 12 EF-Tu.GTP.thr3-tRNA + 4 EF-Tu.GTP.thrU-tRNA + 4 EF-Tu.GTP.trpT-tRNA + 24 EF-Tu.GTP.tyr1-tRNA + 12 EF-Tu.GTP.val1-tRNA + 4 EF-Tu.GTP.val2-tRNA + 4 EF-Tu.GTP.val3-tRNA + 2720 mg2 + rib_ini_b1778_4 -> rib_70_elo1_b1778_4_cplx. tl_elo_b1778_4_rib1, no gene assigned.
- 540 H2O + rib_70_elo1_b1778_4_cplx -> 540 EF-G.GDP + 540 EF-Tu.GDP + 8 ala1_tRNA + 12 ala2_tRNA + 28 arg1_tRNA + 32 asn1_tRNA + 28 asp1_tRNA + 24 cysT_tRNA + 4 fmet_tRNA + 16 gln1_tRNA + 4 gln2_tRNA + 48 glu1_tRNA + 32 gly1_tRNA + 4 glyT_tRNA + 12 glyU_tRNA + 1080 H+ + 28 hisR_tRNA + 20 ile1_tRNA + 4 ile2_tRNA + 16 leu1_tRNA + 12 leu2_tRNA + 8 leuZ_tRNA + 24 lys1_tRNA + 8 met1_tRNA + 2720 mg2 + 24 phe1_tRNA + 1080 Phosphate + 16 pro1_tRNA + 4 pro2_tRNA + 8 proL_tRNA + 8 proM_tRNA + rib_70_elo2_b1778_4_cplx + 16 ser1_tRNA + 8 ser2_tRNA + 4 ser3_tRNA + 4 serT_tRNA + 8 serV_tRNA + 8 thr1_tRNA + 12 thr3_tRNA + 4 thrU_tRNA + 4 trpT_tRNA + 24 tyr1_tRNA + 12 val1_tRNA + 4 val2_tRNA + 4 val3_tRNA. tl_elo_b1778_4_rib2, no gene assigned.
- 1088 EF-G.GTP + 16 EF-Tu.GTP.ala1-tRNA + 24 EF-Tu.GTP.ala2-tRNA + 56 EF-Tu.GTP.arg1-tRNA + 64 EF-Tu.GTP.asn1-tRNA + 56 EF-Tu.GTP.asp1-tRNA + 48 EF-Tu.GTP.cysT-tRNA + 32 EF-Tu.GTP.gln1-tRNA + 8 EF-Tu.GTP.gln2-tRNA + 96 EF-Tu.GTP.glu1-tRNA + 72 EF-Tu.GTP.gly1-tRNA + 8 EF-Tu.GTP.glyT-tRNA + 24 EF-Tu.GTP.glyU-tRNA + 56 EF-Tu.GTP.hisR-tRNA + 40 EF-Tu.GTP.ile1-tRNA + 8 EF-Tu.GTP.ile2-tRNA + 32 EF-Tu.GTP.leu1-tRNA + 24 EF-Tu.GTP.leu2-tRNA + 16 EF-Tu.GTP.leuZ-tRNA + 48 EF-Tu.GTP.lys1-tRNA + 16 EF-Tu.GTP.met1-tRNA + 48 EF-Tu.GTP.phe1-tRNA + 32 EF-Tu.GTP.pro1-tRNA + 8 EF-Tu.GTP.pro2-tRNA + 16 EF-Tu.GTP.proL-tRNA + 16 EF-Tu.GTP.proM-tRNA + 32 EF-Tu.GTP.ser1-tRNA + 16 EF-Tu.GTP.ser2-tRNA + 8 EF-Tu.GTP.ser3-tRNA + 8 EF-Tu.GTP.serT-tRNA + 16 EF-Tu.GTP.serV-tRNA + 16 EF-Tu.GTP.thr1-tRNA + 24 EF-Tu.GTP.thr3-tRNA + 8 EF-Tu.GTP.thrU-tRNA + 8 EF-Tu.GTP.trpT-tRNA + 48 EF-Tu.GTP.tyr1-tRNA + 24 EF-Tu.GTP.val1-tRNA + 8 EF-Tu.GTP.val2-tRNA + 8 EF-Tu.GTP.val3-tRNA + 5440 mg2 + rib_ini_b1778_8 -> rib_70_elo1_b1778_8_cplx. tl_elo_b1778_8_rib1, no gene assigned.
- 1080 H2O + rib_70_elo1_b1778_8_cplx -> 1080 EF-G.GDP + 1080 EF-Tu.GDP + 16 ala1_tRNA + 24 ala2_tRNA + 56 arg1_tRNA + 64 asn1_tRNA + 56 asp1_tRNA + 48 cysT_tRNA + 8 fmet_tRNA + 32 gln1_tRNA + 8 gln2_tRNA + 96 glu1_tRNA + 64 gly1_tRNA + 8 glyT_tRNA + 24 glyU_tRNA + 2160 H+ + 56 hisR_tRNA + 40 ile1_tRNA + 8 ile2_tRNA + 32 leu1_tRNA + 24 leu2_tRNA + 16 leuZ_tRNA + 48 lys1_tRNA + 16 met1_tRNA + 5440 mg2 + 48 phe1_tRNA + 2160 Phosphate + 32 pro1_tRNA + 8 pro2_tRNA + 16 proL_tRNA + 16 proM_tRNA + rib_70_elo2_b1778_8_cplx + 32 ser1_tRNA + 16 ser2_tRNA + 8 ser3_tRNA + 8 serT_tRNA + 16 serV_tRNA + 16 thr1_tRNA + 24 thr3_tRNA + 8 thrU_tRNA + 8 trpT_tRNA + 48 tyr1_tRNA + 24 val1_tRNA + 8 val2_tRNA + 8 val3_tRNA. tl_elo_b1778_8_rib2, no gene assigned.
- 6270 EF-G.GTP + 646 EF-Tu.GTP.ala1-tRNA + 19 EF-Tu.GTP.ala2-tRNA + 228 EF-Tu.GTP.arg1-tRNA + 342 EF-Tu.GTP.asn1-tRNA + 475 EF-Tu.GTP.asp1-tRNA + 57 EF-Tu.GTP.cysT-tRNA + 95 EF-Tu.GTP.gln1-tRNA + 285 EF-Tu.GTP.glu1-tRNA + 570 EF-Tu.GTP.gly1-tRNA + 114 EF-Tu.GTP.hisR-tRNA + 380 EF-Tu.GTP.ile1-tRNA + 361 EF-Tu.GTP.leu1-tRNA + 19 EF-Tu.GTP.leuZ-tRNA + 513 EF-Tu.GTP.lys1-tRNA + 133 EF-Tu.GTP.met1-tRNA + 209 EF-Tu.GTP.phe1-tRNA + 152 EF-Tu.GTP.pro1-tRNA + 19 EF-Tu.GTP.proM-tRNA + 171 EF-Tu.GTP.ser1-tRNA + 114 EF-Tu.GTP.ser2-tRNA + 285 EF-Tu.GTP.thr1-tRNA + 228 EF-Tu.GTP.thr2-tRNA + 57 EF-Tu.GTP.trpT-tRNA + 152 EF-Tu.GTP.tyr1-tRNA + 228 EF-Tu.GTP.val1-tRNA + 19 EF-Tu.GTP.val2-tRNA + 399 EF-Tu.GTP.val3-tRNA + 31350 mg2 + rib_ini_b1779_19 -> rib_70_elo1_b1779_19_cplx. tl_elo_b1779_19_rib1, no gene assigned.
- 6251 H2O + rib_70_elo1_b1779_19_cplx -> 6251 EF-G.GDP + 6251 EF-Tu.GDP + 646 ala1_tRNA + 19 ala2_tRNA + 228 arg1_tRNA + 342 asn1_tRNA + 475 asp1_tRNA + 57 cysT_tRNA + 19 fmet_tRNA + 95 gln1_tRNA + 285 glu1_tRNA + 570 gly1_tRNA + 12502 H+ + 114 hisR_tRNA + 380 ile1_tRNA + 361 leu1_tRNA + 19 leuZ_tRNA + 494 lys1_tRNA + 133 met1_tRNA + 31350 mg2 + 209 phe1_tRNA + 12502 Phosphate + 152 pro1_tRNA + 19 proM_tRNA + rib_70_elo2_b1779_19_cplx + 171 ser1_tRNA + 114 ser2_tRNA + 285 thr1_tRNA + 228 thr2_tRNA + 57 trpT_tRNA + 152 tyr1_tRNA + 228 val1_tRNA + 19 val2_tRNA + 399 val3_tRNA. tl_elo_b1779_19_rib2, no gene assigned.
- 330 EF-G.GTP + 34 EF-Tu.GTP.ala1-tRNA + EF-Tu.GTP.ala2-tRNA + 12 EF-Tu.GTP.arg1-tRNA + 18 EF-Tu.GTP.asn1-tRNA + 25 EF-Tu.GTP.asp1-tRNA + 3 EF-Tu.GTP.cysT-tRNA + 5 EF-Tu.GTP.gln1-tRNA + 15 EF-Tu.GTP.glu1-tRNA + 30 EF-Tu.GTP.gly1-tRNA + 6 EF-Tu.GTP.hisR-tRNA + 20 EF-Tu.GTP.ile1-tRNA + 19 EF-Tu.GTP.leu1-tRNA + EF-Tu.GTP.leuZ-tRNA + 27 EF-Tu.GTP.lys1-tRNA + 7 EF-Tu.GTP.met1-tRNA + 11 EF-Tu.GTP.phe1-tRNA + 8 EF-Tu.GTP.pro1-tRNA + EF-Tu.GTP.proM-tRNA + 9 EF-Tu.GTP.ser1-tRNA + 6 EF-Tu.GTP.ser2-tRNA + 15 EF-Tu.GTP.thr1-tRNA + 12 EF-Tu.GTP.thr2-tRNA + 3 EF-Tu.GTP.trpT-tRNA + 8 EF-Tu.GTP.tyr1-tRNA + 12 EF-Tu.GTP.val1-tRNA + EF-Tu.GTP.val2-tRNA + 21 EF-Tu.GTP.val3-tRNA + 1650 mg2 + rib_ini_b1779_1 -> rib_70_elo1_b1779_1_cplx. tl_elo_b1779_1_rib1, no gene assigned.
- 329 H2O + rib_70_elo1_b1779_1_cplx -> 329 EF-G.GDP + 329 EF-Tu.GDP + 34 ala1_tRNA + ala2_tRNA + 12 arg1_tRNA + 18 asn1_tRNA + 25 asp1_tRNA + 3 cysT_tRNA + fmet_tRNA + 5 gln1_tRNA + 15 glu1_tRNA + 30 gly1_tRNA + 658 H+ + 6 hisR_tRNA + 20 ile1_tRNA + 19 leu1_tRNA + leuZ_tRNA + 26 lys1_tRNA + 7 met1_tRNA + 1650 mg2 + 11 phe1_tRNA + 658 Phosphate + 8 pro1_tRNA + proM_tRNA + rib_70_elo2_b1779_1_cplx + 9 ser1_tRNA + 6 ser2_tRNA + 15 thr1_tRNA + 12 thr2_tRNA + 3 trpT_tRNA + 8 tyr1_tRNA + 12 val1_tRNA + val2_tRNA + 21 val3_tRNA. tl_elo_b1779_1_rib2, no gene assigned.
- 2970 EF-G.GTP + 306 EF-Tu.GTP.ala1-tRNA + 9 EF-Tu.GTP.ala2-tRNA + 108 EF-Tu.GTP.arg1-tRNA + 162 EF-Tu.GTP.asn1-tRNA + 225 EF-Tu.GTP.asp1-tRNA + 27 EF-Tu.GTP.cysT-tRNA + 45 EF-Tu.GTP.gln1-tRNA + 135 EF-Tu.GTP.glu1-tRNA + 270 EF-Tu.GTP.gly1-tRNA + 54 EF-Tu.GTP.hisR-tRNA + 180 EF-Tu.GTP.ile1-tRNA + 171 EF-Tu.GTP.leu1-tRNA + 9 EF-Tu.GTP.leuZ-tRNA + 243 EF-Tu.GTP.lys1-tRNA + 63 EF-Tu.GTP.met1-tRNA + 99 EF-Tu.GTP.phe1-tRNA + 72 EF-Tu.GTP.pro1-tRNA + 9 EF-Tu.GTP.proM-tRNA + 81 EF-Tu.GTP.ser1-tRNA + 54 EF-Tu.GTP.ser2-tRNA + 135 EF-Tu.GTP.thr1-tRNA + 108 EF-Tu.GTP.thr2-tRNA + 27 EF-Tu.GTP.trpT-tRNA + 72 EF-Tu.GTP.tyr1-tRNA + 108 EF-Tu.GTP.val1-tRNA + 9 EF-Tu.GTP.val2-tRNA + 189 EF-Tu.GTP.val3-tRNA + 14850 mg2 + rib_ini_b1779_9 -> rib_70_elo1_b1779_9_cplx. tl_elo_b1779_9_rib1, no gene assigned.
- 2961 H2O + rib_70_elo1_b1779_9_cplx -> 2961 EF-G.GDP + 2961 EF-Tu.GDP + 306 ala1_tRNA + 9 ala2_tRNA + 108 arg1_tRNA + 162 asn1_tRNA + 225 asp1_tRNA + 27 cysT_tRNA + 9 fmet_tRNA + 45 gln1_tRNA + 135 glu1_tRNA + 270 gly1_tRNA + 5922 H+ + 54 hisR_tRNA + 180 ile1_tRNA + 171 leu1_tRNA + 9 leuZ_tRNA + 234 lys1_tRNA + 63 met1_tRNA + 14850 mg2 + 99 phe1_tRNA + 5922 Phosphate + 72 pro1_tRNA + 9 proM_tRNA + rib_70_elo2_b1779_9_cplx + 81 ser1_tRNA + 54 ser2_tRNA + 135 thr1_tRNA + 108 thr2_tRNA + 27 trpT_tRNA + 72 tyr1_tRNA + 108 val1_tRNA + 9 val2_tRNA + 189 val3_tRNA. tl_elo_b1779_9_rib2, no gene assigned.
- 4528 EF-G.GTP + 432 EF-Tu.GTP.ala1-tRNA + 192 EF-Tu.GTP.ala2-tRNA + 144 EF-Tu.GTP.arg1-tRNA + 16 EF-Tu.GTP.argX-tRNA + 176 EF-Tu.GTP.asn1-tRNA + 176 EF-Tu.GTP.asp1-tRNA + 48 EF-Tu.GTP.cysT-tRNA + 192 EF-Tu.GTP.gln1-tRNA + 128 EF-Tu.GTP.gln2-tRNA + 272 EF-Tu.GTP.glu1-tRNA + 192 EF-Tu.GTP.gly1-tRNA + 96 EF-Tu.GTP.glyT-tRNA + 80 EF-Tu.GTP.glyU-tRNA + 96 EF-Tu.GTP.hisR-tRNA + 176 EF-Tu.GTP.ile1-tRNA + 16 EF-Tu.GTP.ile2-tRNA + 96 EF-Tu.GTP.leu1-tRNA + 64 EF-Tu.GTP.leu2-tRNA + 208 EF-Tu.GTP.leuU-tRNA + 32 EF-Tu.GTP.leuW-tRNA + 128 EF-Tu.GTP.leuZ-tRNA + 208 EF-Tu.GTP.lys1-tRNA + 160 EF-Tu.GTP.met1-tRNA + 64 EF-Tu.GTP.phe1-tRNA + 80 EF-Tu.GTP.pro1-tRNA + 16 EF-Tu.GTP.proL-tRNA + 48 EF-Tu.GTP.proM-tRNA + 64 EF-Tu.GTP.ser2-tRNA + 48 EF-Tu.GTP.serT-tRNA + 112 EF-Tu.GTP.serV-tRNA + 48 EF-Tu.GTP.thr1-tRNA + 64 EF-Tu.GTP.thr2-tRNA + 16 EF-Tu.GTP.thr3-tRNA + 32 EF-Tu.GTP.thrU-tRNA + 112 EF-Tu.GTP.trpT-tRNA + 160 EF-Tu.GTP.tyr1-tRNA + 160 EF-Tu.GTP.val1-tRNA + 128 EF-Tu.GTP.val2-tRNA + 48 EF-Tu.GTP.val3-tRNA + 22640 mg2 + rib_ini_b1781_16 -> rib_70_elo1_b1781_16_cplx. tl_elo_b1781_16_rib1, no gene assigned.
- 4512 H2O + rib_70_elo1_b1781_16_cplx -> 4512 EF-G.GDP + 4512 EF-Tu.GDP + 432 ala1_tRNA + 192 ala2_tRNA + 144 arg1_tRNA + 16 argX_tRNA + 176 asn1_tRNA + 176 asp1_tRNA + 48 cysT_tRNA + 16 fmet_tRNA + 192 gln1_tRNA + 128 gln2_tRNA + 272 glu1_tRNA + 192 gly1_tRNA + 96 glyT_tRNA + 80 glyU_tRNA + 9024 H+ + 96 hisR_tRNA + 176 ile1_tRNA + 16 ile2_tRNA + 96 leu1_tRNA + 64 leu2_tRNA + 208 leuU_tRNA + 32 leuW_tRNA + 128 leuZ_tRNA + 208 lys1_tRNA + 160 met1_tRNA + 22640 mg2 + 64 phe1_tRNA + 9024 Phosphate + 80 pro1_tRNA + 16 proL_tRNA + 48 proM_tRNA + rib_70_elo2_b1781_16_cplx + 64 ser2_tRNA + 48 serT_tRNA + 112 serV_tRNA + 48 thr1_tRNA + 64 thr2_tRNA + 16 thr3_tRNA + 32 thrU_tRNA + 112 trpT_tRNA + 160 tyr1_tRNA + 144 val1_tRNA + 128 val2_tRNA + 48 val3_tRNA. tl_elo_b1781_16_rib2, no gene assigned.
- 283 EF-G.GTP + 27 EF-Tu.GTP.ala1-tRNA + 12 EF-Tu.GTP.ala2-tRNA + 9 EF-Tu.GTP.arg1-tRNA + EF-Tu.GTP.argX-tRNA + 11 EF-Tu.GTP.asn1-tRNA + 11 EF-Tu.GTP.asp1-tRNA + 3 EF-Tu.GTP.cysT-tRNA + 12 EF-Tu.GTP.gln1-tRNA + 8 EF-Tu.GTP.gln2-tRNA + 17 EF-Tu.GTP.glu1-tRNA + 12 EF-Tu.GTP.gly1-tRNA + 6 EF-Tu.GTP.glyT-tRNA + 5 EF-Tu.GTP.glyU-tRNA + 6 EF-Tu.GTP.hisR-tRNA + 11 EF-Tu.GTP.ile1-tRNA + EF-Tu.GTP.ile2-tRNA + 6 EF-Tu.GTP.leu1-tRNA + 4 EF-Tu.GTP.leu2-tRNA + 13 EF-Tu.GTP.leuU-tRNA + 2 EF-Tu.GTP.leuW-tRNA + 8 EF-Tu.GTP.leuZ-tRNA + 13 EF-Tu.GTP.lys1-tRNA + 10 EF-Tu.GTP.met1-tRNA + 4 EF-Tu.GTP.phe1-tRNA + 5 EF-Tu.GTP.pro1-tRNA + EF-Tu.GTP.proL-tRNA + 3 EF-Tu.GTP.proM-tRNA + 4 EF-Tu.GTP.ser2-tRNA + 3 EF-Tu.GTP.serT-tRNA + 7 EF-Tu.GTP.serV-tRNA + 3 EF-Tu.GTP.thr1-tRNA + 4 EF-Tu.GTP.thr2-tRNA + EF-Tu.GTP.thr3-tRNA + 2 EF-Tu.GTP.thrU-tRNA + 7 EF-Tu.GTP.trpT-tRNA + 10 EF-Tu.GTP.tyr1-tRNA + 10 EF-Tu.GTP.val1-tRNA + 8 EF-Tu.GTP.val2-tRNA + 3 EF-Tu.GTP.val3-tRNA + 1415 mg2 + rib_ini_b1781_1 -> rib_70_elo1_b1781_1_cplx. tl_elo_b1781_1_rib1, no gene assigned.
- 282 H2O + rib_70_elo1_b1781_1_cplx -> 282 EF-G.GDP + 282 EF-Tu.GDP + 27 ala1_tRNA + 12 ala2_tRNA + 9 arg1_tRNA + argX_tRNA + 11 asn1_tRNA + 11 asp1_tRNA + 3 cysT_tRNA + fmet_tRNA + 12 gln1_tRNA + 8 gln2_tRNA + 17 glu1_tRNA + 12 gly1_tRNA + 6 glyT_tRNA + 5 glyU_tRNA + 564 H+ + 6 hisR_tRNA + 11 ile1_tRNA + ile2_tRNA + 6 leu1_tRNA + 4 leu2_tRNA + 13 leuU_tRNA + 2 leuW_tRNA + 8 leuZ_tRNA + 13 lys1_tRNA + 10 met1_tRNA + 1415 mg2 + 4 phe1_tRNA + 564 Phosphate + 5 pro1_tRNA + proL_tRNA + 3 proM_tRNA + rib_70_elo2_b1781_1_cplx + 4 ser2_tRNA + 3 serT_tRNA + 7 serV_tRNA + 3 thr1_tRNA + 4 thr2_tRNA + thr3_tRNA + 2 thrU_tRNA + 7 trpT_tRNA + 10 tyr1_tRNA + 9 val1_tRNA + 8 val2_tRNA + 3 val3_tRNA. tl_elo_b1781_1_rib2, no gene assigned.
- 2264 EF-G.GTP + 216 EF-Tu.GTP.ala1-tRNA + 96 EF-Tu.GTP.ala2-tRNA + 72 EF-Tu.GTP.arg1-tRNA + 8 EF-Tu.GTP.argX-tRNA + 88 EF-Tu.GTP.asn1-tRNA + 88 EF-Tu.GTP.asp1-tRNA + 24 EF-Tu.GTP.cysT-tRNA + 96 EF-Tu.GTP.gln1-tRNA + 64 EF-Tu.GTP.gln2-tRNA + 136 EF-Tu.GTP.glu1-tRNA + 96 EF-Tu.GTP.gly1-tRNA + 48 EF-Tu.GTP.glyT-tRNA + 40 EF-Tu.GTP.glyU-tRNA + 48 EF-Tu.GTP.hisR-tRNA + 88 EF-Tu.GTP.ile1-tRNA + 8 EF-Tu.GTP.ile2-tRNA + 48 EF-Tu.GTP.leu1-tRNA + 32 EF-Tu.GTP.leu2-tRNA + 104 EF-Tu.GTP.leuU-tRNA + 16 EF-Tu.GTP.leuW-tRNA + 64 EF-Tu.GTP.leuZ-tRNA + 104 EF-Tu.GTP.lys1-tRNA + 80 EF-Tu.GTP.met1-tRNA + 32 EF-Tu.GTP.phe1-tRNA + 40 EF-Tu.GTP.pro1-tRNA + 8 EF-Tu.GTP.proL-tRNA + 24 EF-Tu.GTP.proM-tRNA + 32 EF-Tu.GTP.ser2-tRNA + 24 EF-Tu.GTP.serT-tRNA + 56 EF-Tu.GTP.serV-tRNA + 24 EF-Tu.GTP.thr1-tRNA + 32 EF-Tu.GTP.thr2-tRNA + 8 EF-Tu.GTP.thr3-tRNA + 16 EF-Tu.GTP.thrU-tRNA + 56 EF-Tu.GTP.trpT-tRNA + 80 EF-Tu.GTP.tyr1-tRNA + 80 EF-Tu.GTP.val1-tRNA + 64 EF-Tu.GTP.val2-tRNA + 24 EF-Tu.GTP.val3-tRNA + 11320 mg2 + rib_ini_b1781_8 -> rib_70_elo1_b1781_8_cplx. tl_elo_b1781_8_rib1, no gene assigned.
- 2256 H2O + rib_70_elo1_b1781_8_cplx -> 2256 EF-G.GDP + 2256 EF-Tu.GDP + 216 ala1_tRNA + 96 ala2_tRNA + 72 arg1_tRNA + 8 argX_tRNA + 88 asn1_tRNA + 88 asp1_tRNA + 24 cysT_tRNA + 8 fmet_tRNA + 96 gln1_tRNA + 64 gln2_tRNA + 136 glu1_tRNA + 96 gly1_tRNA + 48 glyT_tRNA + 40 glyU_tRNA + 4512 H+ + 48 hisR_tRNA + 88 ile1_tRNA + 8 ile2_tRNA + 48 leu1_tRNA + 32 leu2_tRNA + 104 leuU_tRNA + 16 leuW_tRNA + 64 leuZ_tRNA + 104 lys1_tRNA + 80 met1_tRNA + 11320 mg2 + 32 phe1_tRNA + 4512 Phosphate + 40 pro1_tRNA + 8 proL_tRNA + 24 proM_tRNA + rib_70_elo2_b1781_8_cplx + 32 ser2_tRNA + 24 serT_tRNA + 56 serV_tRNA + 24 thr1_tRNA + 32 thr2_tRNA + 8 thr3_tRNA + 16 thrU_tRNA + 56 trpT_tRNA + 80 tyr1_tRNA + 72 val1_tRNA + 64 val2_tRNA + 24 val3_tRNA. tl_elo_b1781_8_rib2, no gene assigned.
- 3600 EF-G.GTP + 180 EF-Tu.GTP.ala1-tRNA + 150 EF-Tu.GTP.ala2-tRNA + 210 EF-Tu.GTP.arg1-tRNA + 10 EF-Tu.GTP.argU-tRNA + 10 EF-Tu.GTP.argW-tRNA + 130 EF-Tu.GTP.asn1-tRNA + 210 EF-Tu.GTP.asp1-tRNA + 50 EF-Tu.GTP.cysT-tRNA + 80 EF-Tu.GTP.gln1-tRNA + 40 EF-Tu.GTP.gln2-tRNA + 260 EF-Tu.GTP.glu1-tRNA + 230 EF-Tu.GTP.gly1-tRNA + 20 EF-Tu.GTP.glyT-tRNA + 50 EF-Tu.GTP.glyU-tRNA + 90 EF-Tu.GTP.hisR-tRNA + 260 EF-Tu.GTP.ile1-tRNA + 60 EF-Tu.GTP.leu1-tRNA + 50 EF-Tu.GTP.leu2-tRNA + 110 EF-Tu.GTP.leuU-tRNA + 10 EF-Tu.GTP.leuW-tRNA + 20 EF-Tu.GTP.leuZ-tRNA + 120 EF-Tu.GTP.lys1-tRNA + 110 EF-Tu.GTP.met1-tRNA + 170 EF-Tu.GTP.phe1-tRNA + 140 EF-Tu.GTP.pro1-tRNA + 60 EF-Tu.GTP.pro2-tRNA + 10 EF-Tu.GTP.proL-tRNA + 30 EF-Tu.GTP.proM-tRNA + 50 EF-Tu.GTP.ser1-tRNA + 10 EF-Tu.GTP.ser2-tRNA + 60 EF-Tu.GTP.ser3-tRNA + 60 EF-Tu.GTP.serV-tRNA + 60 EF-Tu.GTP.thr1-tRNA + 30 EF-Tu.GTP.thr2-tRNA + 30 EF-Tu.GTP.thr3-tRNA + 30 EF-Tu.GTP.thrU-tRNA + 80 EF-Tu.GTP.trpT-tRNA + 100 EF-Tu.GTP.tyr1-tRNA + 100 EF-Tu.GTP.val1-tRNA + 80 EF-Tu.GTP.val2-tRNA + 40 EF-Tu.GTP.val3-tRNA + 18000 mg2 + rib_ini_b1800_10 -> rib_70_elo1_b1800_10_cplx. tl_elo_b1800_10_rib1, no gene assigned.
- 3590 H2O + rib_70_elo1_b1800_10_cplx -> 3590 EF-G.GDP + 3590 EF-Tu.GDP + 180 ala1_tRNA + 150 ala2_tRNA + 200 arg1_tRNA + 10 argU_tRNA + 10 argW_tRNA + 130 asn1_tRNA + 210 asp1_tRNA + 50 cysT_tRNA + 10 fmet_tRNA + 80 gln1_tRNA + 40 gln2_tRNA + 260 glu1_tRNA + 230 gly1_tRNA + 20 glyT_tRNA + 50 glyU_tRNA + 7180 H+ + 90 hisR_tRNA + 260 ile1_tRNA + 60 leu1_tRNA + 50 leu2_tRNA + 110 leuU_tRNA + 10 leuW_tRNA + 20 leuZ_tRNA + 120 lys1_tRNA + 110 met1_tRNA + 18000 mg2 + 170 phe1_tRNA + 7180 Phosphate + 140 pro1_tRNA + 60 pro2_tRNA + 10 proL_tRNA + 30 proM_tRNA + rib_70_elo2_b1800_10_cplx + 50 ser1_tRNA + 10 ser2_tRNA + 60 ser3_tRNA + 60 serV_tRNA + 60 thr1_tRNA + 30 thr2_tRNA + 30 thr3_tRNA + 30 thrU_tRNA + 80 trpT_tRNA + 100 tyr1_tRNA + 100 val1_tRNA + 80 val2_tRNA + 40 val3_tRNA. tl_elo_b1800_10_rib2, no gene assigned.
- 360 EF-G.GTP + 18 EF-Tu.GTP.ala1-tRNA + 15 EF-Tu.GTP.ala2-tRNA + 21 EF-Tu.GTP.arg1-tRNA + EF-Tu.GTP.argU-tRNA + EF-Tu.GTP.argW-tRNA + 13 EF-Tu.GTP.asn1-tRNA + 21 EF-Tu.GTP.asp1-tRNA + 5 EF-Tu.GTP.cysT-tRNA + 8 EF-Tu.GTP.gln1-tRNA + 4 EF-Tu.GTP.gln2-tRNA + 26 EF-Tu.GTP.glu1-tRNA + 23 EF-Tu.GTP.gly1-tRNA + 2 EF-Tu.GTP.glyT-tRNA + 5 EF-Tu.GTP.glyU-tRNA + 9 EF-Tu.GTP.hisR-tRNA + 26 EF-Tu.GTP.ile1-tRNA + 6 EF-Tu.GTP.leu1-tRNA + 5 EF-Tu.GTP.leu2-tRNA + 11 EF-Tu.GTP.leuU-tRNA + EF-Tu.GTP.leuW-tRNA + 2 EF-Tu.GTP.leuZ-tRNA + 12 EF-Tu.GTP.lys1-tRNA + 11 EF-Tu.GTP.met1-tRNA + 17 EF-Tu.GTP.phe1-tRNA + 14 EF-Tu.GTP.pro1-tRNA + 6 EF-Tu.GTP.pro2-tRNA + EF-Tu.GTP.proL-tRNA + 3 EF-Tu.GTP.proM-tRNA + 5 EF-Tu.GTP.ser1-tRNA + EF-Tu.GTP.ser2-tRNA + 6 EF-Tu.GTP.ser3-tRNA + 6 EF-Tu.GTP.serV-tRNA + 6 EF-Tu.GTP.thr1-tRNA + 3 EF-Tu.GTP.thr2-tRNA + 3 EF-Tu.GTP.thr3-tRNA + 3 EF-Tu.GTP.thrU-tRNA + 8 EF-Tu.GTP.trpT-tRNA + 10 EF-Tu.GTP.tyr1-tRNA + 10 EF-Tu.GTP.val1-tRNA + 8 EF-Tu.GTP.val2-tRNA + 4 EF-Tu.GTP.val3-tRNA + 1800 mg2 + rib_ini_b1800_1 -> rib_70_elo1_b1800_1_cplx. tl_elo_b1800_1_rib1, no gene assigned.
- 359 H2O + rib_70_elo1_b1800_1_cplx -> 359 EF-G.GDP + 359 EF-Tu.GDP + 18 ala1_tRNA + 15 ala2_tRNA + 20 arg1_tRNA + argU_tRNA + argW_tRNA + 13 asn1_tRNA + 21 asp1_tRNA + 5 cysT_tRNA + fmet_tRNA + 8 gln1_tRNA + 4 gln2_tRNA + 26 glu1_tRNA + 23 gly1_tRNA + 2 glyT_tRNA + 5 glyU_tRNA + 718 H+ + 9 hisR_tRNA + 26 ile1_tRNA + 6 leu1_tRNA + 5 leu2_tRNA + 11 leuU_tRNA + leuW_tRNA + 2 leuZ_tRNA + 12 lys1_tRNA + 11 met1_tRNA + 1800 mg2 + 17 phe1_tRNA + 718 Phosphate + 14 pro1_tRNA + 6 pro2_tRNA + proL_tRNA + 3 proM_tRNA + rib_70_elo2_b1800_1_cplx + 5 ser1_tRNA + ser2_tRNA + 6 ser3_tRNA + 6 serV_tRNA + 6 thr1_tRNA + 3 thr2_tRNA + 3 thr3_tRNA + 3 thrU_tRNA + 8 trpT_tRNA + 10 tyr1_tRNA + 10 val1_tRNA + 8 val2_tRNA + 4 val3_tRNA. tl_elo_b1800_1_rib2, no gene assigned.
- 7560 EF-G.GTP + 378 EF-Tu.GTP.ala1-tRNA + 315 EF-Tu.GTP.ala2-tRNA + 441 EF-Tu.GTP.arg1-tRNA + 21 EF-Tu.GTP.argU-tRNA + 21 EF-Tu.GTP.argW-tRNA + 273 EF-Tu.GTP.asn1-tRNA + 441 EF-Tu.GTP.asp1-tRNA + 105 EF-Tu.GTP.cysT-tRNA + 168 EF-Tu.GTP.gln1-tRNA + 84 EF-Tu.GTP.gln2-tRNA + 546 EF-Tu.GTP.glu1-tRNA + 483 EF-Tu.GTP.gly1-tRNA + 42 EF-Tu.GTP.glyT-tRNA + 105 EF-Tu.GTP.glyU-tRNA + 189 EF-Tu.GTP.hisR-tRNA + 546 EF-Tu.GTP.ile1-tRNA + 126 EF-Tu.GTP.leu1-tRNA + 105 EF-Tu.GTP.leu2-tRNA + 231 EF-Tu.GTP.leuU-tRNA + 21 EF-Tu.GTP.leuW-tRNA + 42 EF-Tu.GTP.leuZ-tRNA + 252 EF-Tu.GTP.lys1-tRNA + 231 EF-Tu.GTP.met1-tRNA + 357 EF-Tu.GTP.phe1-tRNA + 294 EF-Tu.GTP.pro1-tRNA + 126 EF-Tu.GTP.pro2-tRNA + 21 EF-Tu.GTP.proL-tRNA + 63 EF-Tu.GTP.proM-tRNA + 105 EF-Tu.GTP.ser1-tRNA + 21 EF-Tu.GTP.ser2-tRNA + 126 EF-Tu.GTP.ser3-tRNA + 126 EF-Tu.GTP.serV-tRNA + 126 EF-Tu.GTP.thr1-tRNA + 63 EF-Tu.GTP.thr2-tRNA + 63 EF-Tu.GTP.thr3-tRNA + 63 EF-Tu.GTP.thrU-tRNA + 168 EF-Tu.GTP.trpT-tRNA + 210 EF-Tu.GTP.tyr1-tRNA + 210 EF-Tu.GTP.val1-tRNA + 168 EF-Tu.GTP.val2-tRNA + 84 EF-Tu.GTP.val3-tRNA + 37800 mg2 + rib_ini_b1800_21 -> rib_70_elo1_b1800_21_cplx. tl_elo_b1800_21_rib1, no gene assigned.
- 7539 H2O + rib_70_elo1_b1800_21_cplx -> 7539 EF-G.GDP + 7539 EF-Tu.GDP + 378 ala1_tRNA + 315 ala2_tRNA + 420 arg1_tRNA + 21 argU_tRNA + 21 argW_tRNA + 273 asn1_tRNA + 441 asp1_tRNA + 105 cysT_tRNA + 21 fmet_tRNA + 168 gln1_tRNA + 84 gln2_tRNA + 546 glu1_tRNA + 483 gly1_tRNA + 42 glyT_tRNA + 105 glyU_tRNA + 15078 H+ + 189 hisR_tRNA + 546 ile1_tRNA + 126 leu1_tRNA + 105 leu2_tRNA + 231 leuU_tRNA + 21 leuW_tRNA + 42 leuZ_tRNA + 252 lys1_tRNA + 231 met1_tRNA + 37800 mg2 + 357 phe1_tRNA + 15078 Phosphate + 294 pro1_tRNA + 126 pro2_tRNA + 21 proL_tRNA + 63 proM_tRNA + rib_70_elo2_b1800_21_cplx + 105 ser1_tRNA + 21 ser2_tRNA + 126 ser3_tRNA + 126 serV_tRNA + 126 thr1_tRNA + 63 thr2_tRNA + 63 thr3_tRNA + 63 thrU_tRNA + 168 trpT_tRNA + 210 tyr1_tRNA + 210 val1_tRNA + 168 val2_tRNA + 84 val3_tRNA. tl_elo_b1800_21_rib2, no gene assigned.
- 6720 EF-G.GTP + 322 EF-Tu.GTP.ala1-tRNA + 210 EF-Tu.GTP.ala2-tRNA + 182 EF-Tu.GTP.arg1-tRNA + 14 EF-Tu.GTP.argX-tRNA + 196 EF-Tu.GTP.asn1-tRNA + 154 EF-Tu.GTP.asp1-tRNA + 56 EF-Tu.GTP.cysT-tRNA + 112 EF-Tu.GTP.gln1-tRNA + 112 EF-Tu.GTP.gln2-tRNA + 196 EF-Tu.GTP.glu1-tRNA + 490 EF-Tu.GTP.gly1-tRNA + 84 EF-Tu.GTP.glyT-tRNA + 56 EF-Tu.GTP.glyU-tRNA + 98 EF-Tu.GTP.hisR-tRNA + 490 EF-Tu.GTP.ile1-tRNA + 406 EF-Tu.GTP.leu1-tRNA + 84 EF-Tu.GTP.leu2-tRNA + 280 EF-Tu.GTP.leuU-tRNA + 14 EF-Tu.GTP.leuW-tRNA + 112 EF-Tu.GTP.leuZ-tRNA + 196 EF-Tu.GTP.lys1-tRNA + 182 EF-Tu.GTP.met1-tRNA + 406 EF-Tu.GTP.phe1-tRNA + 112 EF-Tu.GTP.pro1-tRNA + 56 EF-Tu.GTP.pro2-tRNA + 42 EF-Tu.GTP.proL-tRNA + 84 EF-Tu.GTP.proM-tRNA + 98 EF-Tu.GTP.ser1-tRNA + 42 EF-Tu.GTP.ser2-tRNA + 56 EF-Tu.GTP.ser3-tRNA + 56 EF-Tu.GTP.serT-tRNA + 168 EF-Tu.GTP.serV-tRNA + 322 EF-Tu.GTP.thr1-tRNA + 42 EF-Tu.GTP.thr2-tRNA + 98 EF-Tu.GTP.thr3-tRNA + 70 EF-Tu.GTP.thrU-tRNA + 224 EF-Tu.GTP.trpT-tRNA + 238 EF-Tu.GTP.tyr1-tRNA + 252 EF-Tu.GTP.val1-tRNA + 126 EF-Tu.GTP.val2-tRNA + 182 EF-Tu.GTP.val3-tRNA + 33600 mg2 + rib_ini_b1801_14 -> rib_70_elo1_b1801_14_cplx. tl_elo_b1801_14_rib1, no gene assigned.
- 6706 H2O + rib_70_elo1_b1801_14_cplx -> 6706 EF-G.GDP + 6706 EF-Tu.GDP + 322 ala1_tRNA + 210 ala2_tRNA + 182 arg1_tRNA + 14 argX_tRNA + 182 asn1_tRNA + 154 asp1_tRNA + 56 cysT_tRNA + 14 fmet_tRNA + 112 gln1_tRNA + 112 gln2_tRNA + 196 glu1_tRNA + 490 gly1_tRNA + 84 glyT_tRNA + 56 glyU_tRNA + 13412 H+ + 98 hisR_tRNA + 490 ile1_tRNA + 406 leu1_tRNA + 84 leu2_tRNA + 280 leuU_tRNA + 14 leuW_tRNA + 112 leuZ_tRNA + 196 lys1_tRNA + 182 met1_tRNA + 33600 mg2 + 406 phe1_tRNA + 13412 Phosphate + 112 pro1_tRNA + 56 pro2_tRNA + 42 proL_tRNA + 84 proM_tRNA + rib_70_elo2_b1801_14_cplx + 98 ser1_tRNA + 42 ser2_tRNA + 56 ser3_tRNA + 56 serT_tRNA + 168 serV_tRNA + 322 thr1_tRNA + 42 thr2_tRNA + 98 thr3_tRNA + 70 thrU_tRNA + 224 trpT_tRNA + 238 tyr1_tRNA + 252 val1_tRNA + 126 val2_tRNA + 182 val3_tRNA. tl_elo_b1801_14_rib2, no gene assigned.
- 480 EF-G.GTP + 23 EF-Tu.GTP.ala1-tRNA + 15 EF-Tu.GTP.ala2-tRNA + 13 EF-Tu.GTP.arg1-tRNA + EF-Tu.GTP.argX-tRNA + 14 EF-Tu.GTP.asn1-tRNA + 11 EF-Tu.GTP.asp1-tRNA + 4 EF-Tu.GTP.cysT-tRNA + 8 EF-Tu.GTP.gln1-tRNA + 8 EF-Tu.GTP.gln2-tRNA + 14 EF-Tu.GTP.glu1-tRNA + 35 EF-Tu.GTP.gly1-tRNA + 6 EF-Tu.GTP.glyT-tRNA + 4 EF-Tu.GTP.glyU-tRNA + 7 EF-Tu.GTP.hisR-tRNA + 35 EF-Tu.GTP.ile1-tRNA + 29 EF-Tu.GTP.leu1-tRNA + 6 EF-Tu.GTP.leu2-tRNA + 20 EF-Tu.GTP.leuU-tRNA + EF-Tu.GTP.leuW-tRNA + 8 EF-Tu.GTP.leuZ-tRNA + 14 EF-Tu.GTP.lys1-tRNA + 13 EF-Tu.GTP.met1-tRNA + 29 EF-Tu.GTP.phe1-tRNA + 8 EF-Tu.GTP.pro1-tRNA + 4 EF-Tu.GTP.pro2-tRNA + 3 EF-Tu.GTP.proL-tRNA + 6 EF-Tu.GTP.proM-tRNA + 7 EF-Tu.GTP.ser1-tRNA + 3 EF-Tu.GTP.ser2-tRNA + 4 EF-Tu.GTP.ser3-tRNA + 4 EF-Tu.GTP.serT-tRNA + 12 EF-Tu.GTP.serV-tRNA + 23 EF-Tu.GTP.thr1-tRNA + 3 EF-Tu.GTP.thr2-tRNA + 7 EF-Tu.GTP.thr3-tRNA + 5 EF-Tu.GTP.thrU-tRNA + 16 EF-Tu.GTP.trpT-tRNA + 17 EF-Tu.GTP.tyr1-tRNA + 18 EF-Tu.GTP.val1-tRNA + 9 EF-Tu.GTP.val2-tRNA + 13 EF-Tu.GTP.val3-tRNA + 2400 mg2 + rib_ini_b1801_1 -> rib_70_elo1_b1801_1_cplx. tl_elo_b1801_1_rib1, no gene assigned.
- 479 H2O + rib_70_elo1_b1801_1_cplx -> 479 EF-G.GDP + 479 EF-Tu.GDP + 23 ala1_tRNA + 15 ala2_tRNA + 13 arg1_tRNA + argX_tRNA + 13 asn1_tRNA + 11 asp1_tRNA + 4 cysT_tRNA + fmet_tRNA + 8 gln1_tRNA + 8 gln2_tRNA + 14 glu1_tRNA + 35 gly1_tRNA + 6 glyT_tRNA + 4 glyU_tRNA + 958 H+ + 7 hisR_tRNA + 35 ile1_tRNA + 29 leu1_tRNA + 6 leu2_tRNA + 20 leuU_tRNA + leuW_tRNA + 8 leuZ_tRNA + 14 lys1_tRNA + 13 met1_tRNA + 2400 mg2 + 29 phe1_tRNA + 958 Phosphate + 8 pro1_tRNA + 4 pro2_tRNA + 3 proL_tRNA + 6 proM_tRNA + rib_70_elo2_b1801_1_cplx + 7 ser1_tRNA + 3 ser2_tRNA + 4 ser3_tRNA + 4 serT_tRNA + 12 serV_tRNA + 23 thr1_tRNA + 3 thr2_tRNA + 7 thr3_tRNA + 5 thrU_tRNA + 16 trpT_tRNA + 17 tyr1_tRNA + 18 val1_tRNA + 9 val2_tRNA + 13 val3_tRNA. tl_elo_b1801_1_rib2, no gene assigned.
- 13440 EF-G.GTP + 644 EF-Tu.GTP.ala1-tRNA + 420 EF-Tu.GTP.ala2-tRNA + 364 EF-Tu.GTP.arg1-tRNA + 28 EF-Tu.GTP.argX-tRNA + 392 EF-Tu.GTP.asn1-tRNA + 308 EF-Tu.GTP.asp1-tRNA + 112 EF-Tu.GTP.cysT-tRNA + 224 EF-Tu.GTP.gln1-tRNA + 224 EF-Tu.GTP.gln2-tRNA + 392 EF-Tu.GTP.glu1-tRNA + 980 EF-Tu.GTP.gly1-tRNA + 168 EF-Tu.GTP.glyT-tRNA + 112 EF-Tu.GTP.glyU-tRNA + 196 EF-Tu.GTP.hisR-tRNA + 980 EF-Tu.GTP.ile1-tRNA + 812 EF-Tu.GTP.leu1-tRNA + 168 EF-Tu.GTP.leu2-tRNA + 560 EF-Tu.GTP.leuU-tRNA + 28 EF-Tu.GTP.leuW-tRNA + 224 EF-Tu.GTP.leuZ-tRNA + 392 EF-Tu.GTP.lys1-tRNA + 364 EF-Tu.GTP.met1-tRNA + 812 EF-Tu.GTP.phe1-tRNA + 224 EF-Tu.GTP.pro1-tRNA + 112 EF-Tu.GTP.pro2-tRNA + 84 EF-Tu.GTP.proL-tRNA + 168 EF-Tu.GTP.proM-tRNA + 196 EF-Tu.GTP.ser1-tRNA + 84 EF-Tu.GTP.ser2-tRNA + 112 EF-Tu.GTP.ser3-tRNA + 112 EF-Tu.GTP.serT-tRNA + 336 EF-Tu.GTP.serV-tRNA + 644 EF-Tu.GTP.thr1-tRNA + 84 EF-Tu.GTP.thr2-tRNA + 196 EF-Tu.GTP.thr3-tRNA + 140 EF-Tu.GTP.thrU-tRNA + 448 EF-Tu.GTP.trpT-tRNA + 476 EF-Tu.GTP.tyr1-tRNA + 504 EF-Tu.GTP.val1-tRNA + 252 EF-Tu.GTP.val2-tRNA + 364 EF-Tu.GTP.val3-tRNA + 67200 mg2 + rib_ini_b1801_28 -> rib_70_elo1_b1801_28_cplx. tl_elo_b1801_28_rib1, no gene assigned.
- 13412 H2O + rib_70_elo1_b1801_28_cplx -> 13412 EF-G.GDP + 13412 EF-Tu.GDP + 644 ala1_tRNA + 420 ala2_tRNA + 364 arg1_tRNA + 28 argX_tRNA + 364 asn1_tRNA + 308 asp1_tRNA + 112 cysT_tRNA + 28 fmet_tRNA + 224 gln1_tRNA + 224 gln2_tRNA + 392 glu1_tRNA + 980 gly1_tRNA + 168 glyT_tRNA + 112 glyU_tRNA + 26824 H+ + 196 hisR_tRNA + 980 ile1_tRNA + 812 leu1_tRNA + 168 leu2_tRNA + 560 leuU_tRNA + 28 leuW_tRNA + 224 leuZ_tRNA + 392 lys1_tRNA + 364 met1_tRNA + 67200 mg2 + 812 phe1_tRNA + 26824 Phosphate + 224 pro1_tRNA + 112 pro2_tRNA + 84 proL_tRNA + 168 proM_tRNA + rib_70_elo2_b1801_28_cplx + 196 ser1_tRNA + 84 ser2_tRNA + 112 ser3_tRNA + 112 serT_tRNA + 336 serV_tRNA + 644 thr1_tRNA + 84 thr2_tRNA + 196 thr3_tRNA + 140 thrU_tRNA + 448 trpT_tRNA + 476 tyr1_tRNA + 504 val1_tRNA + 252 val2_tRNA + 364 val3_tRNA. tl_elo_b1801_28_rib2, no gene assigned.
- 4103 EF-G.GTP + 187 EF-Tu.GTP.ala1-tRNA + 143 EF-Tu.GTP.ala2-tRNA + 187 EF-Tu.GTP.arg1-tRNA + 253 EF-Tu.GTP.asn1-tRNA + 231 EF-Tu.GTP.asp1-tRNA + 99 EF-Tu.GTP.cysT-tRNA + 77 EF-Tu.GTP.gln1-tRNA + 66 EF-Tu.GTP.gln2-tRNA + 308 EF-Tu.GTP.glu1-tRNA + 198 EF-Tu.GTP.gly1-tRNA + 22 EF-Tu.GTP.glyT-tRNA + 33 EF-Tu.GTP.glyU-tRNA + 165 EF-Tu.GTP.hisR-tRNA + 165 EF-Tu.GTP.ile1-tRNA + 209 EF-Tu.GTP.leu1-tRNA + 33 EF-Tu.GTP.leu2-tRNA + 22 EF-Tu.GTP.leuU-tRNA + 11 EF-Tu.GTP.leuW-tRNA + 33 EF-Tu.GTP.leuZ-tRNA + 187 EF-Tu.GTP.lys1-tRNA + 66 EF-Tu.GTP.met1-tRNA + 242 EF-Tu.GTP.phe1-tRNA + 121 EF-Tu.GTP.pro1-tRNA + 33 EF-Tu.GTP.pro2-tRNA + 33 EF-Tu.GTP.proL-tRNA + 11 EF-Tu.GTP.proM-tRNA + 44 EF-Tu.GTP.ser1-tRNA + 11 EF-Tu.GTP.ser2-tRNA + 33 EF-Tu.GTP.ser3-tRNA + 143 EF-Tu.GTP.serV-tRNA + 121 EF-Tu.GTP.thr1-tRNA + 11 EF-Tu.GTP.thr2-tRNA + 66 EF-Tu.GTP.thr3-tRNA + 99 EF-Tu.GTP.trpT-tRNA + 154 EF-Tu.GTP.tyr1-tRNA + 154 EF-Tu.GTP.val1-tRNA + 88 EF-Tu.GTP.val2-tRNA + 44 EF-Tu.GTP.val3-tRNA + 20515 mg2 + rib_ini_b1802_11 -> rib_70_elo1_b1802_11_cplx. tl_elo_b1802_11_rib1, no gene assigned.
- 4092 H2O + rib_70_elo1_b1802_11_cplx -> 4092 EF-G.GDP + 4092 EF-Tu.GDP + 187 ala1_tRNA + 143 ala2_tRNA + 187 arg1_tRNA + 253 asn1_tRNA + 220 asp1_tRNA + 99 cysT_tRNA + 11 fmet_tRNA + 77 gln1_tRNA + 66 gln2_tRNA + 308 glu1_tRNA + 198 gly1_tRNA + 22 glyT_tRNA + 33 glyU_tRNA + 8184 H+ + 165 hisR_tRNA + 165 ile1_tRNA + 209 leu1_tRNA + 33 leu2_tRNA + 22 leuU_tRNA + 11 leuW_tRNA + 33 leuZ_tRNA + 187 lys1_tRNA + 66 met1_tRNA + 20515 mg2 + 242 phe1_tRNA + 8184 Phosphate + 121 pro1_tRNA + 33 pro2_tRNA + 33 proL_tRNA + 11 proM_tRNA + rib_70_elo2_b1802_11_cplx + 44 ser1_tRNA + 11 ser2_tRNA + 33 ser3_tRNA + 143 serV_tRNA + 121 thr1_tRNA + 11 thr2_tRNA + 66 thr3_tRNA + 99 trpT_tRNA + 154 tyr1_tRNA + 154 val1_tRNA + 88 val2_tRNA + 44 val3_tRNA. tl_elo_b1802_11_rib2, no gene assigned.
- 373 EF-G.GTP + 17 EF-Tu.GTP.ala1-tRNA + 13 EF-Tu.GTP.ala2-tRNA + 17 EF-Tu.GTP.arg1-tRNA + 23 EF-Tu.GTP.asn1-tRNA + 21 EF-Tu.GTP.asp1-tRNA + 9 EF-Tu.GTP.cysT-tRNA + 7 EF-Tu.GTP.gln1-tRNA + 6 EF-Tu.GTP.gln2-tRNA + 28 EF-Tu.GTP.glu1-tRNA + 18 EF-Tu.GTP.gly1-tRNA + 2 EF-Tu.GTP.glyT-tRNA + 3 EF-Tu.GTP.glyU-tRNA + 15 EF-Tu.GTP.hisR-tRNA + 15 EF-Tu.GTP.ile1-tRNA + 19 EF-Tu.GTP.leu1-tRNA + 3 EF-Tu.GTP.leu2-tRNA + 2 EF-Tu.GTP.leuU-tRNA + EF-Tu.GTP.leuW-tRNA + 3 EF-Tu.GTP.leuZ-tRNA + 17 EF-Tu.GTP.lys1-tRNA + 6 EF-Tu.GTP.met1-tRNA + 22 EF-Tu.GTP.phe1-tRNA + 11 EF-Tu.GTP.pro1-tRNA + 3 EF-Tu.GTP.pro2-tRNA + 3 EF-Tu.GTP.proL-tRNA + EF-Tu.GTP.proM-tRNA + 4 EF-Tu.GTP.ser1-tRNA + EF-Tu.GTP.ser2-tRNA + 3 EF-Tu.GTP.ser3-tRNA + 13 EF-Tu.GTP.serV-tRNA + 11 EF-Tu.GTP.thr1-tRNA + EF-Tu.GTP.thr2-tRNA + 6 EF-Tu.GTP.thr3-tRNA + 9 EF-Tu.GTP.trpT-tRNA + 14 EF-Tu.GTP.tyr1-tRNA + 14 EF-Tu.GTP.val1-tRNA + 8 EF-Tu.GTP.val2-tRNA + 4 EF-Tu.GTP.val3-tRNA + 1865 mg2 + rib_ini_b1802_1 -> rib_70_elo1_b1802_1_cplx. tl_elo_b1802_1_rib1, no gene assigned.
- 372 H2O + rib_70_elo1_b1802_1_cplx -> 372 EF-G.GDP + 372 EF-Tu.GDP + 17 ala1_tRNA + 13 ala2_tRNA + 17 arg1_tRNA + 23 asn1_tRNA + 20 asp1_tRNA + 9 cysT_tRNA + fmet_tRNA + 7 gln1_tRNA + 6 gln2_tRNA + 28 glu1_tRNA + 18 gly1_tRNA + 2 glyT_tRNA + 3 glyU_tRNA + 744 H+ + 15 hisR_tRNA + 15 ile1_tRNA + 19 leu1_tRNA + 3 leu2_tRNA + 2 leuU_tRNA + leuW_tRNA + 3 leuZ_tRNA + 17 lys1_tRNA + 6 met1_tRNA + 1865 mg2 + 22 phe1_tRNA + 744 Phosphate + 11 pro1_tRNA + 3 pro2_tRNA + 3 proL_tRNA + proM_tRNA + rib_70_elo2_b1802_1_cplx + 4 ser1_tRNA + ser2_tRNA + 3 ser3_tRNA + 13 serV_tRNA + 11 thr1_tRNA + thr2_tRNA + 6 thr3_tRNA + 9 trpT_tRNA + 14 tyr1_tRNA + 14 val1_tRNA + 8 val2_tRNA + 4 val3_tRNA. tl_elo_b1802_1_rib2, no gene assigned.
- 8206 EF-G.GTP + 374 EF-Tu.GTP.ala1-tRNA + 286 EF-Tu.GTP.ala2-tRNA + 374 EF-Tu.GTP.arg1-tRNA + 506 EF-Tu.GTP.asn1-tRNA + 462 EF-Tu.GTP.asp1-tRNA + 198 EF-Tu.GTP.cysT-tRNA + 154 EF-Tu.GTP.gln1-tRNA + 132 EF-Tu.GTP.gln2-tRNA + 616 EF-Tu.GTP.glu1-tRNA + 396 EF-Tu.GTP.gly1-tRNA + 44 EF-Tu.GTP.glyT-tRNA + 66 EF-Tu.GTP.glyU-tRNA + 330 EF-Tu.GTP.hisR-tRNA + 330 EF-Tu.GTP.ile1-tRNA + 418 EF-Tu.GTP.leu1-tRNA + 66 EF-Tu.GTP.leu2-tRNA + 44 EF-Tu.GTP.leuU-tRNA + 22 EF-Tu.GTP.leuW-tRNA + 66 EF-Tu.GTP.leuZ-tRNA + 374 EF-Tu.GTP.lys1-tRNA + 132 EF-Tu.GTP.met1-tRNA + 484 EF-Tu.GTP.phe1-tRNA + 242 EF-Tu.GTP.pro1-tRNA + 66 EF-Tu.GTP.pro2-tRNA + 66 EF-Tu.GTP.proL-tRNA + 22 EF-Tu.GTP.proM-tRNA + 88 EF-Tu.GTP.ser1-tRNA + 22 EF-Tu.GTP.ser2-tRNA + 66 EF-Tu.GTP.ser3-tRNA + 286 EF-Tu.GTP.serV-tRNA + 242 EF-Tu.GTP.thr1-tRNA + 22 EF-Tu.GTP.thr2-tRNA + 132 EF-Tu.GTP.thr3-tRNA + 198 EF-Tu.GTP.trpT-tRNA + 308 EF-Tu.GTP.tyr1-tRNA + 308 EF-Tu.GTP.val1-tRNA + 176 EF-Tu.GTP.val2-tRNA + 88 EF-Tu.GTP.val3-tRNA + 41030 mg2 + rib_ini_b1802_22 -> rib_70_elo1_b1802_22_cplx. tl_elo_b1802_22_rib1, no gene assigned.
- 8184 H2O + rib_70_elo1_b1802_22_cplx -> 8184 EF-G.GDP + 8184 EF-Tu.GDP + 374 ala1_tRNA + 286 ala2_tRNA + 374 arg1_tRNA + 506 asn1_tRNA + 440 asp1_tRNA + 198 cysT_tRNA + 22 fmet_tRNA + 154 gln1_tRNA + 132 gln2_tRNA + 616 glu1_tRNA + 396 gly1_tRNA + 44 glyT_tRNA + 66 glyU_tRNA + 16368 H+ + 330 hisR_tRNA + 330 ile1_tRNA + 418 leu1_tRNA + 66 leu2_tRNA + 44 leuU_tRNA + 22 leuW_tRNA + 66 leuZ_tRNA + 374 lys1_tRNA + 132 met1_tRNA + 41030 mg2 + 484 phe1_tRNA + 16368 Phosphate + 242 pro1_tRNA + 66 pro2_tRNA + 66 proL_tRNA + 22 proM_tRNA + rib_70_elo2_b1802_22_cplx + 88 ser1_tRNA + 22 ser2_tRNA + 66 ser3_tRNA + 286 serV_tRNA + 242 thr1_tRNA + 22 thr2_tRNA + 132 thr3_tRNA + 198 trpT_tRNA + 308 tyr1_tRNA + 308 val1_tRNA + 176 val2_tRNA + 88 val3_tRNA. tl_elo_b1802_22_rib2, no gene assigned.
- 4114 EF-G.GTP + 264 EF-Tu.GTP.ala1-tRNA + 143 EF-Tu.GTP.ala2-tRNA + 253 EF-Tu.GTP.arg1-tRNA + 11 EF-Tu.GTP.argU-tRNA + 11 EF-Tu.GTP.argX-tRNA + 110 EF-Tu.GTP.asn1-tRNA + 231 EF-Tu.GTP.asp1-tRNA + 55 EF-Tu.GTP.cysT-tRNA + 88 EF-Tu.GTP.gln1-tRNA + 110 EF-Tu.GTP.gln2-tRNA + 319 EF-Tu.GTP.glu1-tRNA + 143 EF-Tu.GTP.gly1-tRNA + 22 EF-Tu.GTP.glyT-tRNA + 22 EF-Tu.GTP.glyU-tRNA + 77 EF-Tu.GTP.hisR-tRNA + 176 EF-Tu.GTP.ile1-tRNA + 11 EF-Tu.GTP.ile2-tRNA + 330 EF-Tu.GTP.leu1-tRNA + 88 EF-Tu.GTP.leu2-tRNA + 77 EF-Tu.GTP.leuU-tRNA + 33 EF-Tu.GTP.leuW-tRNA + 99 EF-Tu.GTP.leuZ-tRNA + 143 EF-Tu.GTP.lys1-tRNA + 121 EF-Tu.GTP.met1-tRNA + 121 EF-Tu.GTP.phe1-tRNA + 176 EF-Tu.GTP.pro1-tRNA + 11 EF-Tu.GTP.pro2-tRNA + 11 EF-Tu.GTP.proL-tRNA + 22 EF-Tu.GTP.proM-tRNA + 66 EF-Tu.GTP.ser1-tRNA + 11 EF-Tu.GTP.ser2-tRNA + 44 EF-Tu.GTP.ser3-tRNA + 22 EF-Tu.GTP.serT-tRNA + 77 EF-Tu.GTP.serV-tRNA + 66 EF-Tu.GTP.thr1-tRNA + 33 EF-Tu.GTP.thr2-tRNA + 77 EF-Tu.GTP.thr3-tRNA + 33 EF-Tu.GTP.thrU-tRNA + 132 EF-Tu.GTP.trpT-tRNA + 99 EF-Tu.GTP.tyr1-tRNA + 88 EF-Tu.GTP.val1-tRNA + 55 EF-Tu.GTP.val2-tRNA + 33 EF-Tu.GTP.val3-tRNA + 20570 mg2 + rib_ini_b1804_11 -> rib_70_elo1_b1804_11_cplx. tl_elo_b1804_11_rib1, no gene assigned.
- 4103 H2O + rib_70_elo1_b1804_11_cplx -> 4103 EF-G.GDP + 4103 EF-Tu.GDP + 264 ala1_tRNA + 143 ala2_tRNA + 253 arg1_tRNA + 11 argU_tRNA + 11 argX_tRNA + 110 asn1_tRNA + 231 asp1_tRNA + 55 cysT_tRNA + 11 fmet_tRNA + 77 gln1_tRNA + 110 gln2_tRNA + 319 glu1_tRNA + 143 gly1_tRNA + 22 glyT_tRNA + 22 glyU_tRNA + 8206 H+ + 77 hisR_tRNA + 176 ile1_tRNA + 11 ile2_tRNA + 330 leu1_tRNA + 88 leu2_tRNA + 77 leuU_tRNA + 33 leuW_tRNA + 99 leuZ_tRNA + 143 lys1_tRNA + 121 met1_tRNA + 20570 mg2 + 121 phe1_tRNA + 8206 Phosphate + 176 pro1_tRNA + 11 pro2_tRNA + 11 proL_tRNA + 22 proM_tRNA + rib_70_elo2_b1804_11_cplx + 66 ser1_tRNA + 11 ser2_tRNA + 44 ser3_tRNA + 22 serT_tRNA + 77 serV_tRNA + 66 thr1_tRNA + 33 thr2_tRNA + 77 thr3_tRNA + 33 thrU_tRNA + 132 trpT_tRNA + 99 tyr1_tRNA + 88 val1_tRNA + 55 val2_tRNA + 33 val3_tRNA. tl_elo_b1804_11_rib2, no gene assigned.